A KEGG organism pathway
Organism: Aeromonas sp. CA23 (Prokaryotes > Bacteria > other Gammaproteobacteria > Aeromonas)
The steps and any description are KEGG's general ones. This genome's genes are matched to them by orthology.
Only part of this genome's gene assignments is listed here.

## Reactions
* CDP-diacylglycerol => Phosphatidylserine. CDP-diacylglycerol + L-Serine <=> CMP + Phosphatidylserine (R01800, EC 2.7.8.8). Catalysed by CDP-diacylglycerol---serine O-phosphatidyltransferase: pssA (CK910_03635).
* 1,2-Diacyl-sn-glycerol => Phosphatidate. ATP + 1,2-Diacyl-sn-glycerol <=> ADP + Phosphatidate (R02240, EC 2.7.1.107). Catalysed by diacylglycerol kinase (ATP): CK910_13560.
* sn-Glycerol 3-phosphate <=> Glycerone phosphate. sn-Glycerol 3-phosphate + NAD+ <=> Glycerone phosphate + NADH + H+ (R00842, EC 1.1.1.94). Catalysed by glycerol-3-phosphate dehydrogenase (NAD(P)+): CK910_03580.
* sn-Glycerol 3-phosphate <=> Glycerone phosphate. sn-Glycerol 3-phosphate + NADP+ <=> Glycerone phosphate + NADPH + H+ (R00844, EC 1.1.1.94). Catalysed by glycerol-3-phosphate dehydrogenase (NAD(P)+): CK910_03580.
* sn-Glycerol 3-phosphate => 1-Acyl-sn-glycerol 3-phosphate. sn-Glycerol 3-phosphate + Acyl-CoA <=> 1-Acyl-sn-glycerol 3-phosphate + CoA (R00851, EC 2.3.1.15). Catalysed by glycerol-3-phosphate O-acyltransferase: CK910_04125.
* CDP-diacylglycerol => Phosphatidylglycerophosphate. CDP-diacylglycerol + sn-Glycerol 3-phosphate <=> CMP + Phosphatidylglycerophosphate (R01801, EC 2.7.8.5). Catalysed by CDP-diacylglycerol---glycerol-3-phosphate 3-phosphatidyltransferase: pgsA (CK910_13070).
* Phosphatidylglycerol => Cardiolipin. 2 Phosphatidylglycerol <=> Cardiolipin + Glycerol (R07390, EC 2.7.8.-). Catalysed by cardiolipin synthase A/B: cls (CK910_21710).

Name of this pathway: Glycerophospholipid metabolism - Aeromonas sp. CA23
KEGG pathway aero00564
Class: Metabolism > Lipid metabolism

## Modules complete in this genome
* Phosphatidylethanolamine (PE) biosynthesis, PA => PS => PE (M00093)
